AGORA2 Enterococcus faecalis Fly1: Citric acid cycle
Organism: Enterococcus faecalis Fly1
5 reactions and 8 genes.

1. Citrate Lyase (CITL), EC 4.1.3.6
   Citrate → Acetate + Oxaloacetate  (cytosol)
   Genes: EFKG_RS08905 or EFKG_RS08900 or EFKG_RS08910
   Rhea 10763; KEGG R00362; MetaNetX MNXR96731

2. Malate Dehydrogenase (MDH), EC 1.1.1.299, 1.1.1.37
   L-malate + NAD+ ⇌ H+ + NADH + Oxaloacetate  (cytosol)
   Genes: 565649.5.853_38.peg or 565649.5.896_38.peg
   Rhea 21435; KEGG R00342; MetaNetX MNXR101439

3. ITP oxaloacetate carboxy lyase adding ITP phosphoenolpyruvate forming, irreversible (OAACLi)
   ITP(3-) + Oxaloacetate → CO2 + IDP(3-) + Phosphoenolpyruvate  (cytosol)
   Genes: EFKG_RS10795 or WP_002359573.1

4. fumarate reductase (FRD7), EC 1.3.99.1
   Fumarate + Ubiquinol-8 → Ubiquinone-8 + Succinate  (cytosol)

5. succinate dehydrogenase (SUCD1), EC 1.3.5.2
   FAD + Succinate ⇌ FADH2 + Fumarate  (cytosol)
   Genes: EFKG_RS11255
   MetaNetX MNXR82874